A KEGG organism pathway
Organism: Cobetia sp. D5 (Prokaryotes > Bacteria > other Gammaproteobacteria > Cobetia)
Projected from a reference pathway through KEGG orthologs, so not all of it need apply to this organism.
Only part of this genome's gene assignments is listed here.

[Genes]
- ligA (U0O11_01860): DNA ligase (NAD+) [K01972; EC 6.5.1.2]
- polA (U0O11_01080): DNA polymerase I [K02335; EC 2.7.7.7]
- U0O11_04495: ATP-dependent helicase [K03657; EC 5.6.2.4]
- uvrA (U0O11_16685): excinuclease ABC subunit A [K03701]
- uvrB (U0O11_09590): excinuclease ABC subunit B [K03702]
- uvrC (U0O11_12935): excinuclease ABC subunit C [K03703]
- mfd (U0O11_04265): transcription-repair coupling factor (superfamily II helicase) [K03723; EC 5.6.2.4]

Name of this pathway: Nucleotide excision repair - Cobetia sp. D5
KEGG pathway cobd03420
Class: Genetic Information Processing > Replication and repair
